One subsystem of AGORA2 Escherichia coli ATCC 700728, a genome-scale metabolic model of Escherichia coli ATCC 700728, version 2.01: 4 reactions and 7 genes.

- 4-hydroxybenzoate + H+ <=> CO2 + Phenol in the cytosol. 4 hydroxybenzoate carboxy lyase phenol forming, encoded by BC33_RS01175.
- 4-nitrophenyl phosphate(2-) + H2O => H+ + phosphate + 4-Hydroxynitrobenzene, p-Nitrophenol in the cytosol. 4-Nitrophenyl phosphate phosphohydrolase (EC 3.1.3.1, 3.1.3.2, 3.1.3.41), encoded by (WP_001301493.1 or BC33_RS20800) or (WP_000985542.1 or WP_000114286.1).
- anthranilate + ATP <=> N-Adenylylanthranilate + Diphosphate in the cytosol. ATP:anthranilate N-adenylyltransferase, encoded by BC33_RS22080.
- Benzamide + H2O => benzoate + Ammonium in the cytosol. Acylamide aminohydrolase (EC 3.5.1.4), encoded by BC33_RS21695.

Genes: BC33_RS01175, WP_001301493.1, BC33_RS20800, WP_000985542.1, WP_000114286.1, BC33_RS22080, BC33_RS21695

Subsystem: Aminobenzoate degradation